Model Exported from COBRA Toolbox (pwendering/COMMIT): Reactions with no subsystem (part 7 of 8)
Organism: an organism or community that the file does not name
1633 reactions and 1032 genes.

1217. MNXR139832_c
   NAD+ + 2 L-Rhamnose <=> H+ + NADH + L-rhamnono-1,4-lactone  (cytosol)
   Genes: Soil522|Soil522.peg.193 or Soil522|Soil522.peg.2003 or Soil522|Soil522.peg.194

1218. MNXR99496_c
   Flavin mononucleotide reduced C17H21N4O9P + Isethionic acid + O2 => H+ + Sulfite + FMN + H2O + Glycolaldehyde  (cytosol)
   Genes: Soil522|Soil522.peg.1674 or Soil522|Soil522.peg.5456 or Soil522|Soil522.peg.550

1219. MNXR109737_c
   sulfoacetaldehyde + Phosphate => H+ + 3 Sulfite + Acetyl phosphate  (cytosol)
   Genes: Soil522|Soil522.peg.1446

1220. MNXR140056_c
   H2O + a 10-formyltetrahydrofolate => H+ + Formate + Tetrahydrofolate  (cytosol)
   Genes: Soil522|Soil522.peg.83 or Soil522|Soil522.peg.1125

1221. MNXR139017_c
   H2O + 10-Formyltetrahydrofolate => H+ + Formate + Tetrahydrofolate  (cytosol)
   Genes: Soil522|Soil522.peg.5367

1222. MNXR102173_c
   CoA + 3-Methyl-2-oxobutanoate + NAD+ => NADH + CO2 + Isobutyryl-CoA  (cytosol)
   Genes: Soil522|Soil522.peg.192 and Soil522|Soil522.peg.193 and Soil522|Soil522.peg.194 and Soil522|Soil522.peg.195

1223. MNXR115069_c
   Isobutyryl-CoA + an [apo BCAA dehydrogenase E2 protein] N6-dihydrolipoyl-L-lysine <=> BCAA-dehydrogenase-2MP-DH-lipoyl + CoA  (cytosol)
   Genes: Soil522|Soil522.peg.3014

1224. MNXR114962_c
   H+ + 3-Methyl-2-oxobutanoate + an [apo BCAA dehydrogenase E2 protein] N6-lipoyl-L-lysine <=> BCAA-dehydrogenase-2MP-DH-lipoyl + CO2  (cytosol)
   Genes: Soil522|Soil522.peg.848

1225. MNXR95319_c
   H+ + FAD + Isobutyryl-CoA => FADH2 + 2-Methylprop-2-enoyl-CoA  (cytosol)
   Genes: Soil522|Soil522.peg.3919

1226. MNXR102220_c
   2-Oxoglutarate + Ornithine => L-Glutamate 5-semialdehyde + L-Glutamate  (cytosol)
   Genes: Soil522|Soil522.peg.4876

1227. MNXR103352_c
   H2O + L-Glutamate 5-semialdehyde + NAD+ => 2 H+ + NADH + L-Glutamate  (cytosol)
   Genes: Soil522|Soil522.peg.3318 or Soil522|Soil522.peg.3434

1228. MNXR138975_c
   H+ + O2 + NADPH + L-Arginine => H2O + NADP+ + N omega Hydroxyarginine  (cytosol)
   Genes: Soil522|Soil522.peg.1004 or (Soil522|Soil522.peg.4045 and Soil522|Soil522.peg.547) or Soil522|Soil522.peg.1008

1229. MNXR118174_c
   4 O2 + 2 L-Arginine + 6 Flavodoxin (reduced) - obsolete => 2 H+ + 4 H2O + 2 L-Citrulline + 2 Nitric oxide + 6 Flavodoxin (oxidized) - obsolete  (cytosol)
   Genes: Soil522|Soil522.peg.3174

1230. MNXR107887_c
   L-Histidinol + NAD+ <=> H+ + NADH + L Histidinal  (cytosol)
   Genes: Soil522|Soil522.peg.251

1231. MNXR106847_c
   H2O + L Histidinal + NAD+ => 2 H+ + NADH + L-Histidine  (cytosol)
   Genes: Soil522|Soil522.peg.287 or Soil522|Soil522.peg.2770

1232. MNXR138205_c_2
   2-Oxoglutarate + LL-2,6-Diaminoheptanedioate => H+ + H2O + L-Glutamate + 2,3,4,5-Tetrahydrodipicolinate  (cytosol)

1233. MNXR115229_c
   H+ + a [2-oxoglutarate dehydrogenase E2 protein] N6-lipoyl-L-lysine + 2-Oxoglutarate => Oxo-glutarate-dehydro-suc-DH-lipoyl + CO2  (cytosol)
   Genes: Soil522|Soil522.peg.4716 or Soil522|Soil522.peg.5344

1234. MNXR115983_c
   D-threo-isocitrate + NADP+ <=> CO2 + 2-Oxoglutarate + NADPH  (cytosol)
   Genes: Soil522|Soil522.peg.3916 or Soil522|Soil522.peg.1577 or Soil522|Soil522.peg.42

1235. MNXR103337_c
   Putrescine + 2-Oxoglutarate => 4 Aminobutanal + 2 L-Glutamate  (cytosol)
   Genes: Soil522|Soil522.peg.4859

1236. MNXR94991_c
   H2O + 4 Aminobutanal + NADP+ => 2 H+ + 4-Aminobutanoate + NADPH  (cytosol)
   Genes: Soil522|Soil522.peg.4775 or Soil522|Soil522.peg.4689 or Soil522|Soil522.peg.3848 or Soil522|Soil522.peg.3969

1237. MNXR95191_c
   H2O + 4 Aminobutanal + NAD+ => 2 H+ + NADH + 4-Aminobutanoate  (cytosol)
   Genes: Soil522|Soil522.peg.3170 and Soil522|Soil522.peg.3169

1238. R11768_c
   H2O + 2 5 Dioxopentanoate + NAD+ <=> H+ + NADH + 2-Oxoglutarate  (cytosol)
   Genes: Soil522|Soil522.peg.1813 or Soil522|Soil522.peg.447

1239. MNXR96092_c
   L-Aspartate + Menaquinone 8 => H+ + Menaquinol 8 + Iminoaspartate  (cytosol)
   Genes: Soil522|Soil522.peg.4719

1240. MNXR96099_c
   L-Aspartate => Ammonium + Fumarate  (cytosol)
   Genes: Soil522|Soil522.peg.3970

1241. MNXR96088_c
   H2O + O2 + L-Aspartate => Ammonium + Hydrogen peroxide + Oxaloacetate  (cytosol)
   Genes: Soil522|Soil522.peg.1004 or (Soil522|Soil522.peg.4045 and Soil522|Soil522.peg.547) or Soil522|Soil522.peg.1008

1242. MNXR96094_c
   O2 + L-Aspartate => H+ + Hydrogen peroxide + Iminoaspartate  (cytosol)
   Genes: Soil522|Soil522.peg.1004 or (Soil522|Soil522.peg.4045 and Soil522|Soil522.peg.547) or Soil522|Soil522.peg.1008

1243. MNXR96085_c
   ATP + L-Aspartate => 4-Phospho-L-aspartate + ADP  (cytosol)
   Genes: Soil522|Soil522.peg.173

1244. MNXR96039_c_2
   H+ + 4-Phospho-L-aspartate + NADPH => L-Aspartate 4-semialdehyde + NADP+ + Phosphate  (cytosol)
   Genes: Soil522|Soil522.peg.702

1245. MNXR96097_c
   L-Aspartate => D-aspartate  (cytosol)
   Genes: Soil522|Soil522.peg.4483

1246. MNXR139050_c
   D-Gluconate => H2O + 2-Dehydro-3-deoxy-D-gluconate  (cytosol)
   Genes: Soil522|Soil522.peg.490 or Soil522|Soil522.peg.3407 or Soil522|Soil522.peg.3859 or Soil522|Soil522.peg.332

1247. MNXR107148_c
   D-Gluconate + NAD+ <=> H+ + NADH + 5-Dehydro-D-gluconate  (cytosol)
   Genes: Soil522|Soil522.peg.207

1248. MNXR95065_c
   H+ + NADPH + 5-Dehydro-D-gluconate => D-Gluconate + NADP+  (cytosol)
   Genes: Soil522|Soil522.peg.2401

1249. MNXR107149_c
   H+ + FAD + D-Gluconate <=> FADH2 + 2-Dehydro-D-gluconate  (cytosol)
   Genes: Soil522|Soil522.peg.3915

1250. MNXR94783_c
   H+ + NADH + 2-Dehydro-D-gluconate => D-Gluconate + NAD+  (cytosol)
   Genes: Soil522|Soil522.peg.2087

1251. MNXR94784_c
   H+ + 2-Dehydro-D-gluconate + NADPH => D-Gluconate + NADP+  (cytosol)
   Genes: Soil522|Soil522.peg.5394

1252. MNXR94789_c
   ATP + 2-Dehydro-D-gluconate => H+ + 6-Phospho-2-dehydro-D-gluconate + ADP  (cytosol)
   Genes: Soil522|Soil522.peg.2225

1253. MNXR95826_c
   5-amino-1-(5-phospho-D-ribosyl)imidazole + H2O + NAD+ => 3 H+ + NADH + 2 Formate + 4-Amino-2-methyl-5-phosphomethylpyrimidine  (cytosol)
   Genes: Soil522|Soil522.peg.3741 or Soil522|Soil522.peg.3909

1254. MNXR100694_c
   ATP + 6-hydroxymethyl dihydropterin => H+ + 6-hydroxymethyl-dihydropterin pyrophosphate + AMP  (cytosol)
   Genes: Soil522|Soil522.peg.2483

1255. MNXR138241_c
   6-hydroxymethyl-dihydropterin pyrophosphate + 4-Aminobenzoate => Diphosphate + Dihydropteroate  (cytosol)
   Genes: Soil522|Soil522.peg.279

1256. MNXR139168_c
   4-Aminobenzoate + 6-hydroxymethyl dihydropterin <=> H2O + Dihydropteroate  (cytosol)
   Genes: Soil522|Soil522.peg.4229

1257. MNXR140085_c
   6-hydroxymethyl-dihydropterin pyrophosphate + 4-Aminobenzoate => Diphosphate + 7,8-dihydropteroate  (cytosol)
   Genes: Soil522|Soil522.peg.4198

1258. MNXR140386_c
   4-Aminobenzoate + 6-hydroxymethyl dihydropterin <=> H2O + 7,8-dihydropteroate  (cytosol)
   Genes: Soil522|Soil522.peg.347

1259. MNXR141999_c
   ATP + 6-hydroxymethyl dihydropterin <=> H+ + AMP + 2 Amino 4 hydroxy 6 hydroxymethyl 7 8 dihydropteridine diphosphate C7H8N5O8P2  (cytosol)
   Genes: Soil522|Soil522.peg.251

1260. MNXR138353_c
   4-Aminobenzoate + 2 Amino 4 hydroxy 6 hydroxymethyl 7 8 dihydropteridine diphosphate C7H8N5O8P2 => Diphosphate + Dihydropteroate  (cytosol)

1261. MNXR104886_c
   ATP + thiamine => H+ + AMP + Thiamine diphosphate  (cytosol)
   Genes: Soil522|Soil522.peg.1218

1262. MNXR134246_c
   H2O + Cystathionine => Ammonium + 2-Oxobutanoate + L-Cysteine  (cytosol)
   Genes: Soil522|Soil522.peg.4113 or Soil522|Soil522.peg.1663 or Soil522|Soil522.peg.2782 or Soil522|Soil522.peg.4216 or Soil522|Soil522.peg.1395 or Soil522|Soil522.peg.4670 or Soil522|Soil522.peg.3767 or Soil522|Soil522.peg.1396

1263. MNXR132627_c
   H2O + Cystathionine => Homocysteine + Ammonium + Pyruvate  (cytosol)
   Genes: Soil522|Soil522.peg.1828 or (Soil522|Soil522.peg.2256 and Soil522|Soil522.peg.2257)

1264. MNXR95249_c
   2 N Acetyl D glucosamine + ATP => H+ + 3 N-Acetyl-D-glucosamine 6-phosphate + ADP  (cytosol)
   Genes: Soil522|Soil522.peg.3915

1265. MNXR109391_c
   2 N Acetyl D glucosamine + Protein N(pi)-phospho-L-histidine => Protein histidine + 3 N-Acetyl-D-glucosamine 6-phosphate  (cytosol)
   Genes: Soil522|Soil522.peg.5811 or Soil522|Soil522.peg.2798

1266. MNXR114173_c
   2-C-methyl-D-erythritol 2,4-cyclodiphosphate + 2 Flavodoxin (reduced) - obsolete => H+ + H2O + 1-hydroxy-2-methyl-2-(E)-butenyl 4-diphosphate + 2 Flavodoxin (oxidized) - obsolete  (cytosol)
   Genes: Soil522|Soil522.peg.1972

1267. MNXR100874_c
   H+ + NADH + 1-hydroxy-2-methyl-2-(E)-butenyl 4-diphosphate => H2O + NAD+ + Isopentenyl diphosphate  (cytosol)
   Genes: Soil522|Soil522.peg.3915

1268. MNXR105043_c
   Farnesyl diphosphate + 8 Isopentenyl diphosphate => 8 Diphosphate + Undecaprenyl diphosphate  (cytosol)

1269. MNXR105042_c
   H2O + Undecaprenyl diphosphate => H+ + Undecaprenyl phosphate + Phosphate  (cytosol)

1270. MNXR109713_c
   all trans Heptaprenyl diphosphate + Isopentenyl diphosphate => H+ + Diphosphate + All-trans-Octaprenyl diphosphate  (cytosol)
   Genes: Soil522|Soil522.peg.2591

1271. MNXR111941_c
   Geranyl diphosphate + H2O <=> Diphosphate + 2 All-trans-Octaprenyl diphosphate  (cytosol)
   Genes: Soil522|Soil522.peg.1074

1272. MNXR100621_c
   all trans Hexaprenyl diphosphate + Isopentenyl diphosphate => H+ + Diphosphate + all trans Heptaprenyl diphosphate  (cytosol)
   Genes: Soil522|Soil522.peg.2128

1273. MNXR100137_c
   Geranylgeranyl diphosphate + Isopentenyl diphosphate => H+ + Diphosphate + pendp  (cytosol)
   Genes: Soil522|Soil522.peg.2591

1274. MNXR103150_c
   pendp + Isopentenyl diphosphate => H+ + all trans Hexaprenyl diphosphate + Diphosphate  (cytosol)
   Genes: Soil522|Soil522.peg.1005

1275. MNXR99650_c
   Farnesyl diphosphate + Isopentenyl diphosphate => Diphosphate + Geranylgeranyl diphosphate  (cytosol)
   Genes: Soil522|Soil522.peg.275

1276. MNXR116958_c
   Geranylgeranyl diphosphate + 3 Isopentenyl diphosphate => 3 Diphosphate + all trans Heptaprenyl diphosphate  (cytosol)
   Genes: Soil522|Soil522.peg.82

1277. MNXR112684_c
   Farnesyl diphosphate + 4 Isopentenyl diphosphate => 4 Diphosphate + all trans Heptaprenyl diphosphate  (cytosol)
   Genes: Soil522|Soil522.peg.275

1278. MNXR110252_c
   Farnesyl diphosphate + 8 Isopentenyl diphosphate => 8 Diphosphate + Bactoprenyl diphosphate  (cytosol)
   Genes: Soil522|Soil522.peg.1763

1279. MNXR134586_c
   H2O + Bactoprenyl diphosphate => 2 H+ + Undecaprenyl phosphate + Phosphate  (cytosol)

1280. MNXR109723_c
   H2O + Bactoprenyl diphosphate => H+ + di-trans,octa-cis-undecaprenyl phosphate + Phosphate  (cytosol)
   Genes: Soil522|Soil522.peg.1666 or Soil522|Soil522.peg.4852

1281. MNXR109725_c
   UDP-N-acetylmuramoyl-L-alanyl-D-glutamyl-meso-2,6-diaminopimeloyl-D-alanyl-D-alanine + di-trans,octa-cis-undecaprenyl phosphate => Undecaprenyl-diphospho-N-acetylmuramoyl-L-alanyl-D-glutamyl-meso-2,6-diaminopimeloyl-D-alanyl-D-alanine + UMP  (cytosol)
   Genes: Soil522|Soil522.peg.3690 or Soil522|Soil522.peg.3663 or Soil522|Soil522.peg.4692

1282. MNXR112682_c
   Farnesyl diphosphate + 3 Isopentenyl diphosphate => all trans Hexaprenyl diphosphate + 3 Diphosphate  (cytosol)
   Genes: Soil522|Soil522.peg.274

1283. MNXR97525_c
   H+ + NADPH + 1-hydroxy-2-methyl-2-(E)-butenyl 4-diphosphate => Dimethylallyl diphosphate + H2O + NADP+  (cytosol)
   Genes: Soil522|Soil522.peg.4432

1284. MNXR100810_c
   H+ + NADPH + 1-hydroxy-2-methyl-2-(E)-butenyl 4-diphosphate => H2O + NADP+ + Isopentenyl diphosphate  (cytosol)
   Genes: Soil522|Soil522.peg.251

1285. MNXR103260_c
   H2O + O-Phospho-L-serine => L-Serine + Phosphate  (cytosol)

1286. MNXR122418_c
   Hydrogen peroxide + a reduced unknown electron carrier => 2 H2O + 2 an oxidized unknown electron carrier  (cytosol)
   Genes: Soil522|Soil522.peg.195

1287. MNXR95432_c
   H+ + H2O + Adenosine => Ammonium + Inosine  (cytosol)
   Genes: Soil522|Soil522.peg.3750 or Soil522|Soil522.peg.4440

1288. MNXR100844_c
   H2O + Inosine => Hypoxanthine + D-Ribose  (cytosol)
   Genes: Soil522|Soil522.peg.5637 and Soil522|Soil522.peg.5638 and Soil522|Soil522.peg.5639 and Soil522|Soil522.peg.5640

1289. MNXR103431_c
   D-Ribose + ATP => H+ + Alpha-D-Ribose 5-phosphate + ADP  (cytosol)
   Genes: Soil522|Soil522.peg.2206

1290. MNXR103115_c
   Alpha-D-Ribose 1-phosphate <=> Alpha-D-Ribose 5-phosphate  (cytosol)
   Genes: Soil522|Soil522.peg.206

1291. MNXR103410_c
   Alpha-D-Ribose 5-phosphate + H2O => D-Ribose + Phosphate  (cytosol)
   Genes: Soil522|Soil522.peg.2195

1292. MNXR106804_c
   D-Ribose + ATP <=> H+ + ADP + ribose 5 phosphate  (cytosol)
   Genes: Soil522|Soil522.peg.5367

1293. MNXR140148_c
   D-Ribose + ATP => H+ + ADP + 3 ribose 5 phosphate  (cytosol)
   Genes: Soil522|Soil522.peg.2572

1294. MNXR103347_c
   Inosine + Phosphate => Hypoxanthine + Alpha-D-Ribose 1-phosphate  (cytosol)
   Genes: Soil522|Soil522.peg.57

1295. MNXR103376_c
   Alpha-D-Ribose 1-phosphate + Cytosine => Cytidine + Phosphate  (cytosol)
   Genes: Soil522|Soil522.peg.4431

1296. MNXR97039_c
   H+ + H2O + Cytidine => Ammonium + Uridine  (cytosol)
   Genes: Soil522|Soil522.peg.518 or Soil522|Soil522.peg.520

1297. MNXR103377_c
   Uridine + Phosphate => Uracil + Alpha-D-Ribose 1-phosphate  (cytosol)
   Genes: Soil522|Soil522.peg.207

1298. MNXR106810_c
   Alpha-D-Ribose 1-phosphate => ribose 5 phosphate  (cytosol)
   Genes: Soil522|Soil522.peg.10

1299. MNXR97040_c
   H2O + Cytidine => D-Ribose + Cytosine  (cytosol)
   Genes: Soil522|Soil522.peg.250

1300. MNXR96927_c
   H+ + H2O + Cytosine => Ammonium + Uracil  (cytosol)

1301. MNXR95459_c
   H2O + Adenosine => Adenine + D-Ribose  (cytosol)
   Genes: Soil522|Soil522.peg.1536 or Soil522|Soil522.peg.199 or Soil522|Soil522.peg.5190 or Soil522|Soil522.peg.5765 or Soil522|Soil522.peg.5877

1302. MNXR103343_c
   Adenosine + Phosphate => Adenine + Alpha-D-Ribose 1-phosphate  (cytosol)
   Genes: Soil522|Soil522.peg.3

1303. MNXR95414_c
   O-Acetyl-L-serine + 2 Selenide => H+ + Acetate + L-selenocysteine  (cytosol)
   Genes: Soil522|Soil522.peg.3872

1304. MNXR95301_c
   FAD + Palmitoyl-CoA (n-C16:0CoA) <=> FADH2 + Trans-Hexadec-2-enoyl-CoA  (cytosol)
   Genes: Soil522|Soil522.peg.3767 or Soil522|Soil522.peg.2782 or Soil522|Soil522.peg.4216 or Soil522|Soil522.peg.1663

1305. MNXR99132_c
   H2O + Hexadecenoyl-CoA (n-C16:1CoA) => H+ + CoA + Hexadecenoate (n-C16:1)  (cytosol)

1306. MNXR99247_c
   8 CoA + 7 H2O + ATP + 6 FAD + 7 NAD+ + Hexadecenoate (n-C16:1) => 7 H+ + 7 NADH + Diphosphate + AMP + 8 Acetyl-CoA + 6 FADH2  (cytosol)
   Genes: Soil522|Soil522.peg.327 or Soil522|Soil522.peg.4775

1307. MNXR138240_c
   2 Amino 4 hydroxy 6 hydroxymethyl 7 8 dihydropteridine C7H9N5O2 + 4-Aminobenzoate => H2O + Dihydropteroate  (cytosol)
   Genes: Soil522|Soil522.peg.4441

1308. MNXR100030_c
   H2O + L-Glutamine => Ammonium + L-Glutamate  (cytosol)
   Genes: Soil522|Soil522.peg.2497 or Soil522|Soil522.peg.4651

1309. MNXR95725_c
   H+ + NADH + Acetaldehyde => Ethanol + NAD+  (cytosol)
   Genes: Soil522|Soil522.peg.4120

1310. MNXR96457_c
   Hydrogen peroxide + Ethanol => 2 H2O + Acetaldehyde  (cytosol)
   Genes: Soil522|Soil522.peg.925

1311. MNXR95749_c
   H2O + Acetaldehyde + NAD+ => 2 H+ + NADH + Acetate  (cytosol)

1312. MNXR95750_c
   H2O + NADP+ + Acetaldehyde => 2 H+ + Acetate + NADPH  (cytosol)
   Genes: Soil522|Soil522.peg.3655

1313. MNXR95726_c
   H+ + NADPH + Acetaldehyde => Ethanol + NADP+  (cytosol)
   Genes: Soil522|Soil522.peg.4754

1314. MNXR101876_c
   H+ + NADH + 2-Demethylmenaquinone 8 => 2-Demethylmenaquinol 8 + NAD+  (cytosol)
   Genes: Soil522|Soil522.peg.3155

1315. MNXR97421_c
   (S)-Dihydroorotate + Menaquinone 8 => Menaquinol 8 + Orotate  (cytosol)
   Genes: Soil522|Soil522.peg.4445 or Soil522|Soil522.peg.46

1316. MNXR99213_c
   FADH2 + Menaquinone 8 => Menaquinol 8 + FAD  (cytosol)
   Genes: Soil522|Soil522.peg.327 or Soil522|Soil522.peg.4775

1317. MNXR101863_c
   H+ + NADH + Menaquinone 8 => Menaquinol 8 + NAD+  (cytosol)
   Genes: Soil522|Soil522.peg.3288 or Soil522|Soil522.peg.3294 or (Soil522|Soil522.peg.3287 and Soil522|Soil522.peg.3288) or (Soil522|Soil522.peg.3285 and Soil522|Soil522.peg.3286 and Soil522|Soil522.peg.3287 and Soil522|Soil522.peg.3288 and Soil522|Soil522.peg.3292 and Soil522|Soil522.peg.3293 and Soil522|Soil522.peg.3294)

1318. MNXR104378_c
   H+ + NADPH + 3-Dehydroshikimate => NADP+ + Shikimate  (cytosol)
   Genes: Soil522|Soil522.peg.4026 or Soil522|Soil522.peg.5009

1319. MNXR104379_c
   ATP + Shikimate => H+ + Shikimate 5-phosphate + ADP  (cytosol)
   Genes: Soil522|Soil522.peg.3490

1320. MNXR110586_c
   Shikimate + NAD+ <=> H+ + NADH + 3-Dehydroshikimate  (cytosol)
   Genes: Soil522|Soil522.peg.1446 or Soil522|Soil522.peg.5400 or Soil522|Soil522.peg.2799 or Soil522|Soil522.peg.4900 or Soil522|Soil522.peg.4120 or Soil522|Soil522.peg.4903

1321. MNXR101327_c
   H+ + Malonyl-[acyl-carrier protein] => Acetyl-ACP + CO2  (cytosol)

1322. MNXR100912_c
   H+ + 2 Acetyl-ACP + 2 Malonyl-[acyl-carrier protein] => 6 Acetoacetyl-ACP + CO2  (cytosol)
   Genes: Soil522|Soil522.peg.447 or Soil522|Soil522.peg.1813 or Soil522|Soil522.peg.5873

1323. MNXR109245_c
   Malonyl-[acyl-carrier protein] + Butyryl ACP => CO2 + 3-Oxohexanoyl-[acyl-carrier protein] + Acyl carrier protein  (cytosol)
   Genes: Soil522|Soil522.peg.5743 or Soil522|Soil522.peg.1372 or Soil522|Soil522.peg.1147

1324. MNXR109248_c
   H+ + Malonyl-[acyl-carrier protein] + Hexanoyl ACP => CO2 + 3-Oxooctanoyl-[acyl-carrier protein] + Acyl carrier protein  (cytosol)
   Genes: Soil522|Soil522.peg.2619

1325. MNXR109254_c
   Decanoyl ACP + Malonyl-[acyl-carrier protein] => CO2 + 3-Oxododecanoyl-[acyl-carrier protein] + Acyl carrier protein  (cytosol)
   Genes: Soil522|Soil522.peg.1214

1326. MNXR122850_c
   H+ + 2 3-Oxododecanoyl-[acyl-carrier protein] + NADPH => NADP+ + R-3-hydroxydodecanoyl-ACPs  (cytosol)
   Genes: Soil522|Soil522.peg.5959

1327. MNXR122851_c
   R-3-hydroxydodecanoyl-ACPs => H2O + 2 Trans-Dodec-2-enoyl-[acyl-carrier protein]  (cytosol)
   Genes: Soil522|Soil522.peg.1190 or Soil522|Soil522.peg.1191

1328. MNXR109257_c
   Malonyl-[acyl-carrier protein] + Myristoyl ACP => CO2 + 3-Oxohexadecanoyl-[acyl-carrier protein] + Acyl carrier protein  (cytosol)
   Genes: Soil522|Soil522.peg.2860

1329. MNXR109251_c
   Malonyl-[acyl-carrier protein] + Octanoyl ACP => CO2 + 3-Oxodecanoyl-[acyl-carrier protein] + Acyl carrier protein  (cytosol)
   Genes: Soil522|Soil522.peg.5891 or Soil522|Soil522.peg.2007

1330. MNXR111351_c
   2 Malonyl-[acyl-carrier protein] + 2 hexadecanoyl acp => 3-oxo-stearoyl-ACPs + CO2 + Acyl carrier protein  (cytosol)
   Genes: Soil522|Soil522.peg.1006

1331. MNXR104659_c
   Trans-Dec-2-enoyl-[acyl-carrier protein] <=> Cis-dec-3-enoyl-[acyl-carrier protein] (n-C10:1)  (cytosol)
   Genes: Soil522|Soil522.peg.694

1332. MNXR109252_c
   2 H+ + NADH + Trans-Dec-2-enoyl-[acyl-carrier protein] => Decanoyl ACP + NAD+  (cytosol)
   Genes: Soil522|Soil522.peg.2087

1333. MNXR109253_c
   2 Decanoyl ACP + NADP+ <=> H+ + Trans-Dec-2-enoyl-[acyl-carrier protein] + NADPH  (cytosol)
   Genes: Soil522|Soil522.peg.1006 or Soil522|Soil522.peg.1106 or Soil522|Soil522.peg.4744 or Soil522|Soil522.peg.5344 or Soil522|Soil522.peg.2078 or Soil522|Soil522.peg.1773 or Soil522|Soil522.peg.1214

1334. MNXR109249_c
   H+ + NADH + Trans-Oct-2-enoyl-[acyl-carrier protein] => NAD+ + Octanoyl ACP  (cytosol)
   Genes: Soil522|Soil522.peg.4748 or Soil522|Soil522.peg.4747 or Soil522|Soil522.peg.4749

1335. MNXR109250_c
   NADP+ + 2 Octanoyl ACP <=> H+ + 2 Trans-Oct-2-enoyl-[acyl-carrier protein] + NADPH  (cytosol)
   Genes: Soil522|Soil522.peg.1006 or Soil522|Soil522.peg.1106 or Soil522|Soil522.peg.4744 or Soil522|Soil522.peg.5344 or Soil522|Soil522.peg.2078 or Soil522|Soil522.peg.1773 or Soil522|Soil522.peg.1214

1336. MNXR109246_c
   H+ + NADH + Trans-Hex-2-enoyl-[acyl-carrier protein] => Hexanoyl ACP + NAD+  (cytosol)
   Genes: Soil522|Soil522.peg.3663

1337. MNXR109247_c
   2 Hexanoyl ACP + NADP+ <=> H+ + 2 Trans-Hex-2-enoyl-[acyl-carrier protein] + NADPH  (cytosol)
   Genes: Soil522|Soil522.peg.1006 or Soil522|Soil522.peg.1106 or Soil522|Soil522.peg.4744 or Soil522|Soil522.peg.5344 or Soil522|Soil522.peg.2078 or Soil522|Soil522.peg.1773 or Soil522|Soil522.peg.1214

1338. MNXR108883_c
   2 H+ + NADH + But-2-enoyl-[acyl-carrier protein] => Butyryl ACP + NAD+  (cytosol)
   Genes: Soil522|Soil522.peg.3169 and Soil522|Soil522.peg.3170

1339. MNXR108884_c
   2 Butyryl ACP + NADP+ <=> H+ + But-2-enoyl-[acyl-carrier protein] + NADPH  (cytosol)
   Genes: Soil522|Soil522.peg.4712 or Soil522|Soil522.peg.2110

1340. MNXR104060_c
   ADP + Reduced thioredoxin => Oxidized thioredoxin + H2O + DADP  (cytosol)
   Genes: Soil522|Soil522.peg.1777 or Soil522|Soil522.peg.41 or Soil522|Soil522.peg.583 or Soil522|Soil522.peg.621 or (Soil522|Soil522.peg.582 and Soil522|Soil522.peg.584)

1341. MNXR104062_c
   GDP + Reduced thioredoxin => Oxidized thioredoxin + H2O + DGDP  (cytosol)
   Genes: Soil522|Soil522.peg.1777 or Soil522|Soil522.peg.41 or Soil522|Soil522.peg.583 or Soil522|Soil522.peg.621 or (Soil522|Soil522.peg.582 and Soil522|Soil522.peg.584)

1342. MNXR104066_c
   UDP + Reduced thioredoxin => Oxidized thioredoxin + H2O + DUDP  (cytosol)
   Genes: Soil522|Soil522.peg.5708

1343. MNXR104070_c
   ATP + Reduced thioredoxin => Oxidized thioredoxin + H2O + DATP  (cytosol)
   Genes: Soil522|Soil522.peg.41

1344. MNXR104073_c
   GTP + Reduced thioredoxin => Oxidized thioredoxin + H2O + DGTP  (cytosol)
   Genes: Soil522|Soil522.peg.41

1345. MNXR104815_c
   Hydrogen peroxide + Reduced thioredoxin => Oxidized thioredoxin + 2 H2O  (cytosol)

1346. MNXR95901_c
   Adenosine 5'-phosphosulfate + Reduced thioredoxin => H+ + Sulfite + AMP + Oxidized thioredoxin  (cytosol)
   Genes: Soil522|Soil522.peg.1214

1347. MNXR102415_c
   H+ + NADPH + Acrylyl CoA => NADP+ + Propanoyl-CoA  (cytosol)
   Genes: Soil522|Soil522.peg.1003

1348. MNXR113527_c
   H+ + NADH + Acrylyl CoA => NAD+ + Propanoyl-CoA  (cytosol)
   Genes: Soil522|Soil522.peg.2820 or Soil522|Soil522.peg.3668 or Soil522|Soil522.peg.5309

1349. MNXR106946_c
   ATP + Propionate <=> Propanoyl phosphate + ADP  (cytosol)
   Genes: Soil522|Soil522.peg.251

1350. MNXR96322_c
   H2O + 3'-Phosphoadenylyl sulfate <=> Adenosine 5'-phosphosulfate + Phosphate  (cytosol)
   Genes: Soil522|Soil522.peg.966 or Soil522|Soil522.peg.1470 or Soil522|Soil522.peg.5579

1351. MNXR104241_c
   H2O + ATP + GTP + Sulfate => Diphosphate + Adenosine 5'-phosphosulfate + GDP + Phosphate  (cytosol)

1352. MNXR95752_c
   H2O + Aminoacetaldehyde C2H5NO + NAD+ => 2 H+ + NADH + Glycine  (cytosol)
   Genes: Soil522|Soil522.peg.5246 or Soil522|Soil522.peg.1363 or Soil522|Soil522.peg.1445

1353. MNXR100243_c
   H+ + ATP + D-Glucose 1-phosphate => Diphosphate + ADPglucose  (cytosol)
   Genes: (Soil522|Soil522.peg.2381 and Soil522|Soil522.peg.2382 and Soil522|Soil522.peg.2383) or (Soil522|Soil522.peg.2953 and Soil522|Soil522.peg.2954 and Soil522|Soil522.peg.3643) or (Soil522|Soil522.peg.1433 and Soil522|Soil522.peg.1434 and Soil522|Soil522.peg.1435 and Soil522|Soil522.peg.1436)

1354. MNXR135832_c
   ADPglucose + glycogenn 1 <=> ADP + Glycogen  (cytosol)
   Genes: Soil522|Soil522.peg.2997 or Soil522|Soil522.peg.3056

1355. MNXR135018_c
   Phosphate + Glycogen <=> D-Glucose 1-phosphate + glycogenn 1  (cytosol)
   Genes: Soil522|Soil522.peg.2619

1356. MNXR115943_c
   ADPglucose => ADP + a 1,4-α-D-glucan  (cytosol)
   Genes: Soil522|Soil522.peg.12

1357. MNXR115941_c
   a 1,4-α-D-glucan => Glycogen  (cytosol)
   Genes: Soil522|Soil522.peg.129

1358. MNXR122009_c
   a 1,4-α-D-glucan => starch  (cytosol)
   Genes: Soil522|Soil522.peg.192

1359. MNXR97134_c
   D-Alanine + H2O + O2 => 2 Ammonium + Hydrogen peroxide + Pyruvate  (cytosol)
   Genes: Soil522|Soil522.peg.5695

1360. MNXR108282_c
   3 H2O + 3 NADP+ + 2 Selenide => 5 H+ + selenite + 3 NADPH  (cytosol)
   Genes: Soil522|Soil522.peg.1172

1361. MNXR106779_c
   D-erythro-3-Methylmalate + NAD+ => NADH + CO2 + 2-Oxobutanoate  (cytosol)
   Genes: Soil522|Soil522.peg.399 or Soil522|Soil522.peg.4703 or Soil522|Soil522.peg.4702 or Soil522|Soil522.peg.12

1362. MNXR105340_c
   NADP+ + Isocitrate <=> H+ + Oxalosuccinate + NADPH  (cytosol)
   Genes: Soil522|Soil522.peg.2280

1363. MNXR105305_c
   H+ + Oxalosuccinate => CO2 + 2-Oxoglutarate  (cytosol)
   Genes: Soil522|Soil522.peg.4572

1364. MNXR123084_c
   D-threo-isocitrate + NADP+ <=> H+ + Oxalosuccinate + NADPH  (cytosol)
   Genes: Soil522|Soil522.peg.2223

1365. MNXR95386_c
   Citrate <=> H2O + Cis-Aconitate  (cytosol)
   Genes: Soil522|Soil522.peg.2223

1366. MNXR115664_c
   H2O + Cis-Aconitate <=> D-threo-isocitrate  (cytosol)
   Genes: Soil522|Soil522.peg.133 or Soil522|Soil522.peg.5371

1367. MNXR115984_c
   D-threo-isocitrate + NAD+ => NADH + CO2 + 2-Oxoglutarate  (cytosol)
   Genes: Soil522|Soil522.peg.3690

1368. MNXR118496_c
   Citrate <=> D-threo-isocitrate  (cytosol)
   Genes: Soil522|Soil522.peg.5603 or Soil522|Soil522.peg.2178

1369. MNXR99889_c
   C'-(3-Indolyl)-glycerol 3-phosphate => Indole + Glyceraldehyde 3-phosphate  (cytosol)
   Genes: Soil522|Soil522.peg.2998 or Soil522|Soil522.peg.543 or Soil522|Soil522.peg.5603

1370. MNXR138793_c
   S-Ribosyl-L-homocysteine + H2O => D-Ribose + L-Homocysteine  (cytosol)
   Genes: Soil522|Soil522.peg.516 or Soil522|Soil522.peg.716 or (Soil522|Soil522.peg.3938 and Soil522|Soil522.peg.3939) or (Soil522|Soil522.peg.3938 and Soil522|Soil522.peg.3939 and Soil522|Soil522.peg.3940) or (Soil522|Soil522.peg.4699 and Soil522|Soil522.peg.5389 and Soil522|Soil522.peg.852)

1371. MNXR105137_c
   2 S-Adenosyl-L-methionine + Uroporphyrinogen III => H+ + 2 S-Adenosyl-L-homocysteine + Dihydrosirohydrochlorin  (cytosol)
   Genes: Soil522|Soil522.peg.2548

1372. MNXR109852_c
   2 S-Adenosyl-L-methionine + cobalt-sirohydrochlorin => H+ + S-Adenosyl-L-homocysteine + cobalt-factor III  (cytosol)
   Genes: Soil522|Soil522.peg.1365 or Soil522|Soil522.peg.1699 or Soil522|Soil522.peg.1700 or Soil522|Soil522.peg.1701 or Soil522|Soil522.peg.2872

1373. MNXR142034_c
   NAD+ + 3 Isopropylmalate <=> H+ + NADH + 3-Carboxy-4-methyl-2-oxopentanoate  (cytosol)
   Genes: Soil522|Soil522.peg.101

1374. MNXR113436_c
   NAD+ + 3-Carboxy-2-hydroxy-4-methylpentanoate => NADH + CO2 + 4-Methyl-2-oxopentanoate  (cytosol)
   Genes: Soil522|Soil522.peg.2765

1375. MNXR100904_c
   (R)-2,3-Dihydroxy-3-methylbutanoate + NADP+ <=> H+ + 2 Oxo 3 hydroxyisovalerate + NADPH  (cytosol)
   Genes: Soil522|Soil522.peg.2863

1376. MNXR107914_c
   ALCTT <=> 2 Oxo 3 hydroxyisovalerate  (cytosol)
   Genes: Soil522|Soil522.peg.257 and Soil522|Soil522.peg.1003

1377. MNXR134439_c
   NADP+ + 2 3 Dihydroxy isovalerate <=> H+ + 2 Oxo 3 hydroxyisovalerate + NADPH  (cytosol)
   Genes: Soil522|Soil522.peg.1214

1378. MNXR100906_c
   (S)-2-Acetolactate <=> 2 Oxo 3 hydroxyisovalerate  (cytosol)
   Genes: Soil522|Soil522.peg.3690 or Soil522|Soil522.peg.3663 or Soil522|Soil522.peg.4692

1379. MNXR111353_c
   H+ + NADH + Trans-octadec-2-enoyl-[acyl-carrier protein] <=> Stearoyl acyl carrier protein + NAD+  (cytosol)
   Genes: Soil522|Soil522.peg.4630 or Soil522|Soil522.peg.3273

1380. MNXR109258_c
   H+ + NADH + Trans-Hexadec-2-enoyl-[acyl-carrier protein] => NAD+ + hexadecanoyl acp  (cytosol)
   Genes: Soil522|Soil522.peg.1886 or Soil522|Soil522.peg.3867

1381. MNXR109259_c
   NADP+ + 2 hexadecanoyl acp <=> H+ + 2 Trans-Hexadec-2-enoyl-[acyl-carrier protein] + NADPH  (cytosol)
   Genes: Soil522|Soil522.peg.3944 or Soil522|Soil522.peg.4138 or Soil522|Soil522.peg.4218

1382. MNXR99128_c
   H2O + Dodecanoyl-CoA (n-C12:0CoA) => H+ + CoA + Dodecanoate (n-C12:0)  (cytosol)
   Genes: Soil522|Soil522.peg.2006

1383. MNXR94757_c
   Dodecanoate (n-C12:0) + ATP + 2-Acyl-sn-glycero-3-phosphoethanolamine (n-C12:0) => Diphosphate + AMP + Phosphatidylethanolamine (didodecanoyl, n-C12:0)  (cytosol)
   Genes: Soil522|Soil522.peg.2087

1384. MNXR95136_c
   CoA + Acetoacetate + ATP => H+ + Diphosphate + Acetoacetyl-CoA + AMP  (cytosol)
   Genes: Soil522|Soil522.peg.1005

1385. MNXR100541_c_3
   (S)-3-Hydroxybutanoyl-CoA + NAD+ => H+ + NADH + Acetoacetyl-CoA  (cytosol)
   Genes: Soil522|Soil522.peg.1805

1386. MNXR97360_c
   (R)-2,3-Dihydroxy-3-methylpentanoate => H2O + R 2 Oxo 3 methylpentanoate C6H9O3  (cytosol)
   Genes: Soil522|Soil522.peg.3408

1387. MNXR100816_c
   H2O + L-Isoleucine + NAD+ <=> H+ + NADH + Ammonium + R 2 Oxo 3 methylpentanoate C6H9O3  (cytosol)
   Genes: Soil522|Soil522.peg.2513 or Soil522|Soil522.peg.2908

1388. MNXR138581_c
   2-Methylcitrate => Cis-2-Methylaconitate + H2O  (cytosol)
   Genes: Soil522|Soil522.peg.2111

1389. MNXR100632_c
   3-Hydroxy-2-methylpropanoate + NAD+ => H+ + NADH + 2R 2 Methyl 3 oxopropanoate C4H5O3  (cytosol)
   Genes: Soil522|Soil522.peg.1897

1390. MNXR101663_c
   CoA + 2R 2 Methyl 3 oxopropanoate C4H5O3 + NAD+ => NADH + CO2 + Propanoyl-CoA  (cytosol)
   Genes: Soil522|Soil522.peg.1453

1391. MNXR100634_c
   3-Hydroxy-2-methylpropanoate + NAD+ <=> H+ + NADH + 3 Oxo 2 methylpropanoate  (cytosol)
   Genes: Soil522|Soil522.peg.2619

1392. MNXR114956_c
   CoA + H2O + 3 Oxo 2 methylpropanoate + NAD+ => H+ + NADH + Bicarbonate + Propanoyl-CoA  (cytosol)
   Genes: Soil522|Soil522.peg.3986

1393. MNXR95377_c
   H2O + N2-Acetyl-L-ornithine => Acetate + Ornithine  (cytosol)
   Genes: Soil522|Soil522.peg.2223

1394. MNXR95450_c
   AMP + ATP <=> 2 ADP  (cytosol)
   Genes: Soil522|Soil522.peg.4520

1395. MNXR95444_c
   ATP => Diphosphate + CAMP  (cytosol)
   Genes: Soil522|Soil522.peg.518 or Soil522|Soil522.peg.520

1396. MNXR95886_c
   H2O + CAMP => H+ + AMP  (cytosol)
   Genes: (Soil522|Soil522.peg.2003 and Soil522|Soil522.peg.2004 and Soil522|Soil522.peg.2005) or (Soil522|Soil522.peg.2002 and Soil522|Soil522.peg.2003 and Soil522|Soil522.peg.2004 and Soil522|Soil522.peg.2005)

1397. MNXR96130_c
   H+ + H2O + ATP => Ammonium + ITP  (cytosol)
   Genes: Soil522|Soil522.peg.3426

1398. MNXR96238_c
   H2O + Betaine aldehyde + NADP+ => 2 H+ + Glycine betaine + NADPH  (cytosol)
   Genes: Soil522|Soil522.peg.1516 or Soil522|Soil522.peg.2143

1399. MNXR96237_c
   H2O + Betaine aldehyde + NAD+ <=> 2 H+ + NADH + Glycine betaine  (cytosol)
   Genes: Soil522|Soil522.peg.2363

1400. MNXR96241_c
   Cellobiose + H2O => 2 D-Glucose  (cytosol)
   Genes: Soil522|Soil522.peg.2253

1401. MNXR96466_c
   Cobinamide + H2O + ATP => Diphosphate + Phosphate + Adenosyl cobinamide  (cytosol)
   Genes: Soil522|Soil522.peg.3084

1402. MNXR138162_c
   H2O + ATP + Cob(I)alamin => Diphosphate + Adenosylcobalamin + Phosphate  (cytosol)
   Genes: Soil522|Soil522.peg.1286 or (Soil522|Soil522.peg.1286 and Soil522|Soil522.peg.1287)

1403. MNXR96880_c
   2 H+ + O2 + Coproporphyrinogen III => 2 CO2 + 2 H2O + Protoporphyrinogen IX  (cytosol)
   Genes: Soil522|Soil522.peg.3170

1404. MNXR97091_c
   ATP + 1,2-Diacyl-sn-glycerol (didodecanoyl, n-C12:0) => H+ + ADP + 1,2-didodecanoyl-sn-glycerol 3-phosphate  (cytosol)
   Genes: Soil522|Soil522.peg.101 or Soil522|Soil522.peg.2307

1405. MNXR97097_c
   ATP + 1,2-Diacyl-sn-glycerol (dihexadec-9-enoyl, n-C16:1) => H+ + ADP + 1,2-dihexadec-9-enoyl-sn-glycerol 3-phosphate  (cytosol)
   Genes: Soil522|Soil522.peg.101 or Soil522|Soil522.peg.2307

1406. MNXR97098_c
   ATP + 1,2-Diacyl-sn-glycerol (dioctadecanoyl, n-C18:0) => H+ + 1,2-dioctadecanoyl-sn-glycerol 3-phosphate + ADP  (cytosol)
   Genes: Soil522|Soil522.peg.101 or Soil522|Soil522.peg.2307

1407. MNXR97100_c
   ATP + 1,2-Diacyl-sn-glycerol (dioctadec-11-enoyl, n-C18:1) => H+ + ADP + 1,2-dioctadec-11-enoyl-sn-glycerol 3-phosphate  (cytosol)

1408. MNXR97353_c
   2 GTP => 2 Diphosphate + Cyclic diguanosine monophosphate  (cytosol)
   Genes: Soil522|Soil522.peg.3757 or Soil522|Soil522.peg.521

1409. MNXR96524_c
   H2O + Cyclic diguanosine monophosphate => H+ + 5-Phosphoguanylyl(3->5)guanosine  (cytosol)

1410. MNXR101036_c
   H2O + 5-Phosphoguanylyl(3->5)guanosine => H+ + 2 GMP  (cytosol)
   Genes: Soil522|Soil522.peg.4408 or (Soil522|Soil522.peg.4408 and Soil522|Soil522.peg.4492)

1411. MNXR97418_c
   Ubiquinone-8 + (S)-Dihydroorotate => Ubiquinol-8 + Orotate  (cytosol)
   Genes: Soil522|Soil522.peg.46

1412. MNXR97426_c
   (S)-Dihydroorotate + O2 => Hydrogen peroxide + Orotate  (cytosol)
   Genes: Soil522|Soil522.peg.1288

1413. MNXR97432_c
   H2O + 5,6-dihydrouracil => H+ + N-Carbamoyl-beta-alanine  (cytosol)
   Genes: Soil522|Soil522.peg.219

1414. MNXR96347_c
   2 H+ + H2O + N-Carbamoyl-beta-alanine => CO2 + Beta-Alanine + Ammonium  (cytosol)
   Genes: Soil522|Soil522.peg.1290 or Soil522|Soil522.peg.3272

1415. MNXR99471_c
   Fe2+ + Protoporphyrin => 2 H+ + Protoheme  (cytosol)
   Genes: Soil522|Soil522.peg.3620 or Soil522|Soil522.peg.3621 or (Soil522|Soil522.peg.2092 and Soil522|Soil522.peg.3621) or (Soil522|Soil522.peg.3620 and Soil522|Soil522.peg.3621)

1416. MNXR99538_e
   H2O [cytosol] + ATP [cytosol] + 2 Citrate [extracellular space] + Fe3+ [extracellular space] => H+ [cytosol] + 2 Citrate [cytosol] + Fe3+ [cytosol] + ADP [cytosol] + Phosphate [cytosol]
   Genes: Soil522|Soil522.peg.1154 or Soil522|Soil522.peg.2370

1417. MNXR99561_c
   4 H+ + 4 Fe2+ + O2 <=> 4 Fe3+ + 2 H2O  (cytosol)
   Genes: Soil522|Soil522.peg.1215

1418. MNXR100413_c
   H2O + Glycerophosphoglycerol => H+ + Glycerol 3-phosphate + Glycerol  (cytosol)
   Genes: Soil522|Soil522.peg.12 or Soil522|Soil522.peg.399 or Soil522|Soil522.peg.4702

1419. MNXR138491_c
   H2O + GTP => H+ + Formate + 2-Amino-4-hydroxy-6-(erythro-1,2,3-trihydroxypropyl)dihydropteridine triphosphate  (cytosol)
   Genes: Soil522|Soil522.peg.221 or Soil522|Soil522.peg.4753

1420. MNXR138250_c
   H2O + 2-Amino-4-hydroxy-6-(erythro-1,2,3-trihydroxypropyl)dihydropteridine triphosphate => H+ + Diphosphate + Dihydroneopterin monophosphate  (cytosol)
   Genes: Soil522|Soil522.peg.4591

1421. MNXR126238_c
   Dihydroneopterin monophosphate + H2O => Dihydroneopterin + Phosphate  (cytosol)
   Genes: Soil522|Soil522.peg.1372 or Soil522|Soil522.peg.1536 or Soil522|Soil522.peg.2589 or Soil522|Soil522.peg.5877

1422. MNXR138235_c
   Dihydroneopterin => 2 Amino 4 hydroxy 6 hydroxymethyl 7 8 dihydropteridine C7H9N5O2 + Glycolaldehyde  (cytosol)
   Genes: Soil522|Soil522.peg.3143

1423. MNXR138523_c
   2 Amino 4 hydroxy 6 hydroxymethyl 7 8 dihydropteridine C7H9N5O2 + ATP => H+ + AMP + 2 Amino 4 hydroxy 6 hydroxymethyl 7 8 dihydropteridine diphosphate C7H8N5O8P2  (cytosol)